Cardiolipin Biosynthesis CL(11:0/i-14:0/i-15:0/16:0) (SMP0262167)

Organism: Mus musculus
Category: Metabolite Pathway / Metabolic

Reactions among these elements:
1. Dihydroxyacetone phosphate + NADH => Glycerol 3-phosphate + NAD; enzyme: Glycerol-3-phosphate dehydrogenase [NAD(+)], cytoplasmic (Gpd1)

Proteins:
Glycerol-3-phosphate dehydrogenase [NAD(+)], cytoplasmic (Gpd1, P13707); Glycerol-3-phosphate dehydrogenase [NAD(+)], cytoplasmic (Gpd1, Q5DTS5); 1-Acyl-sn-glycerol-3-phosphate acyltransferase epsilon (Agpat5, Q9D1E8); 1-acyl-sn-glycerol-3-phosphate acyltransferase epsilon (Agpat5, Q8CGN6); Phosphatidate cytidylyltransferase 2 (Cds2, Q99L43); Phosphatidate cytidylyltransferase 2 (Cds2, Q6NSU1); CDP-diacylglycerol--glycerol-3-phosphate 3-phosphatidyltransferase, mitochondrial (Pgs1, Q8BHF7); CDP-diacylglycerol--glycerol-3-phosphate 3-phosphatidyltransferase, mitochondrial (Pgs1, Q8R4R7); Phosphatidylglycerophosphatase and protein-tyrosine phosphatase 1 (Ptpmt1, Q66GT5); Phosphatidylglycerophosphatase and protein-tyrosine phosphatase 1 (Ptpmt1, Q9D622); Glycerol-3-phosphate acyltransferase; Cardiolipin synthase

Genes in the diagram:
Gpam, Crls1

Metabolites:
Coenzyme A; Cytidine monophosphate; Cytidine triphosphate; Dihydroxyacetone phosphate; Glycerol 3-phosphate; Hydrogen Ion; Isotetradecanoyl-CoA; NAD; NADH; PG(16:0/16:0); Phosphate; Pyrophosphate; Undecanoyl-CoA; Water

Description:
Cardiolipin (CL) is an important component of the inner mitochondrial membrane where it constitutes about 20% of the total lipid composition. It is essential for the optimal function of numerous enzymes that are involved in mitochondrial energy metabolism (Wikipedia). Cardiolipin biosynthesis occurs mainly in the mitochondria, but there also exists an alternative synthesis route for CDP-diacylglycerol that takes place in the endoplasmic reticulum. This second route may supplement this pathway. All membrane-localized enzymes are coloured dark green in the image. First, dihydroxyacetone phosphate (or glycerone phosphate) from glycolysis is used by the cytosolic enzyme glycerol-3-phosphate dehydrogenase [NAD(+)] to synthesize sn-glycerol 3-phosphate. Second, the mitochondrial outer membrane enzyme glycerol-3-phosphate acyltransferase esterifies an acyl-group to the sn-1 position of sn-glycerol 3-phosphate to form 1-acyl-sn-glycerol 3-phosphate (lysophosphatidic acid or LPA). Third, the enzyme 1-acyl-sn-glycerol-3-phosphate acyltransferase converts LPA into phosphatidic acid (PA or 1,2-diacyl-sn-glycerol 3-phosphate) by esterifying an acyl-group to the sn-2 position of the glycerol backbone. PA is then transferred to the inner mitochondrial membrane to continue cardiolipin synthesis. Fourth, magnesium-dependent phosphatidate cytidylyltransferase catalyzes the conversion of PA into CDP-diacylglycerol. Fifth, CDP-diacylglycerol--glycerol-3-phosphate 3-phosphatidyltransferase synthesizes phosphatidylglycerophosphate (PGP). Sixth, phosphatidylglycerophosphatase and protein-tyrosine phosphatase dephosphorylates PGP to form phosphatidylglycerol (PG). Last, cardiolipin synthase catalyzes the synthesis of cardiolipin by transferring a phosphatidyl group from a second CDP-diacylglycerol to PG. It requires a divalent metal cation cofactor.

References:
PMID 3027100, PMID 3755721, PMID 3015943, PMID 1721057, PMID 16682971, PMID 16141072